AGORA 1.03 Acinetobacter lwoffii WJ10621: Exchange/demand reaction
Organism: Acinetobacter lwoffii WJ10621
144 reactions and 98 genes.

- ATP + Water → ADP + proton + hydrogenphosphate in the cytosol. Demand for ATP, Cytosolic, no gene assigned.
- → DNA replication in the cytosol. DNA replication, encoded by g.23426.CDS.1934 and unknown gene and g.23426.CDS.1732 and unknown genes and g.23426.CDS.2776 and g.23426.CDS.739 and g.23426.CDS.285 and unknown gene and g.23426.CDS.280 and g.23426.CDS.2949 and g.23426.CDS.3024 and unknown genes and g.23426.CDS.1839 and g.23426.CDS.2019 and unknown genes and g.23426.CDS.1852 and g.23426.CDS.1901 and g.23426.CDS.1183 and g.23426.CDS.2278.
- → Protein biosynthesis in the cytosol. Protein biosynthesis, encoded by unknown gene and g.23426.CDS.1340 and g.23426.CDS.2120 and g.23426.CDS.2876 and g.23426.CDS.2302 and g.23426.CDS.2566 and (g.23426.CDS.729 or g.23426.CDS.2340) and unknown gene and g.23426.CDS.2216 and g.23426.CDS.2191 and g.23426.CDS.2035 and g.23426.CDS.1099 and g.23426.CDS.2416 and g.23426.CDS.1662 and g.23426.CDS.1123 and g.23426.CDS.2826 and g.23426.CDS.2766 and g.23426.CDS.1749 and g.23426.CDS.2863 and g.23426.CDS.2462 and g.23426.CDS.1868 and g.23426.CDS.1009 and g.23426.CDS.1735 and g.23426.CDS.1109 and g.23426.CDS.1962 and g.23426.CDS.1925 and g.23426.CDS.2626 and g.23426.CDS.2306 and g.23426.CDS.1351 and g.23426.CDS.2096 and g.23426.CDS.2646 and g.23426.CDS.1679 and g.23426.CDS.2655 and g.23426.CDS.2999 and g.23426.CDS.1932 and g.23426.CDS.2631 and g.23426.CDS.2610 and g.23426.CDS.2495 and g.23426.CDS.2515 and g.23426.CDS.960 and g.23426.CDS.2347 and g.23426.CDS.2250 and g.23426.CDS.1775 and g.23426.CDS.3017 and g.23426.CDS.1624 and g.23426.CDS.2650 and g.23426.CDS.2531 and unknown gene and g.23426.CDS.2063 and (g.23426.CDS.517 or g.23426.CDS.1025) and g.23426.CDS.97 and g.23426.CDS.978 and g.23426.CDS.2624 and g.23426.CDS.1148 and g.23426.CDS.2006 and g.23426.CDS.2721 and g.23426.CDS.2262 and g.23426.CDS.2403 and g.23426.CDS.2484 and g.23426.CDS.1339 and unknown gene and g.23426.CDS.1886 and g.23426.CDS.2454 and g.23426.CDS.943 and g.23426.CDS.1985 and g.23426.CDS.1177 and unknown gene and g.23426.CDS.2229 and g.23426.CDS.2651 and g.23426.CDS.2129 and g.23426.CDS.1119 and g.23426.CDS.1826 and g.23426.CDS.1937 and g.23426.CDS.2420 and g.23426.CDS.1711 and g.23426.CDS.1023 and g.23426.CDS.1942.
- → RNA transcription in the cytosol. RNA transcription, encoded by g.23426.CDS.2830 and g.23426.CDS.601 and g.23426.CDS.1918 and unknown gene and g.23426.CDS.1992 and g.23426.CDS.1578 and g.23426.CDS.2156 and g.23426.CDS.2708 and g.23426.CDS.1603 and unknown gene and g.23426.CDS.1504 and unknown gene and g.23426.CDS.307.
Boundary reactions, cytosol, leaves the system: 5-deoxyribose; 5-Methylthio-D-ribose; L-homocysteine.
Boundary reactions, cytosol, both ways: 4,5-dihydroxy-2,3-pentanedione; Produced biomass.
Boundary reactions, extracellular space, both ways: 1,2-Diacyl-sn-glycerol (dioctadecanoyl, n-C18:0); meso-2,6-Diaminoheptanedioate; 2-Demethylmenaquinone 8; 2-Hydroxyphenylacetate; 2-Oxobutanoate; 3-methyl-2-oxopentanoate; 4-Aminobenzoate; L-cysteate(1-); acetate; acetoacetate; N-acetyl-D-glucosamine; D-alanine; L-alanine; L-alanyl-L-aspartate; L-alanyl-L-glutamine; L-alanyl-L-glutamate; L-alanylglycine; L-alanyl-L-histidine; L-alanyl-L-leucine; L-alanyl-L-threonine; Arbutin; L-argininium(1+); L-asparagine; L-aspartate(1-); (R)-3-hydroxybutyrate; butyrate; butanesulfonate; calcium(2+); Cadmium; L-cysteinylglycine; Choline; Chloride; carbon dioxide; Co2+; cytosine; Cu2+; L-cysteine; Cytidine; 2-deoxyadenosine; etha; ethanesulfonate; Fe2+; Fe3+; Formate; D-Fructose; galactitol; D-Glucosamine; glycolaldehyde; D-glucose; L-glutamine; L-glutamate(1-); Glycine; Glycyl-L-asparagine; Glycyl-L-aspartate; Glycerol; glycolate; Gly-Cys; Glycyl-L-glutamine; Glycyl-L-glutamate; Glycylleucine; Glycyl-L-methionine; Glycylphenylalanine; Glycylproline; Glycyl-L-tyrosine; Reduced glutathione; Guanine; proton; Water; Hydrogen sulfide; hexanesulfonate; Hg2+; L-histidine; Hypoxanthine; L-isoleucine; Isethionic acid; potassium; (R)-lactate; (S)-lactate; L-leucine; L-lysinium(1+); Maltose; D-Mannose; D-Methionine; L-methionine; L-methionyl-L-alanine; L-methionine-R-sulfoxide; L-Methionine Sulfoxide; magnesium; Mn2+; D-Mannitol; 3-(n-Morpholino)Propanesulfonic Acid; Menaquinone 8; methanesulfonate; Sodium; Nicotinate; Ammonium; Nitrite; Nitrate; O2; octadecenoate (n-C18:1); Ornithine; Lead; L-phenylalanine; Protoheme; hydrogenphosphate; propionate; Diphosphate; L-proline; Pyridoxamine; Pyridoxal; Pyridoxine; Ubiquinone-8; Salicin; D-glucitol; D-serine; L-serine; Siroheme; sulfate; Spermidine; Succinate; Sucrose; sulfoacetate; Taurine; Thiamin; L-threonine; Thymidine; Trehalose; L-tryptophan; thiosulfate(2-); L-tyrosine; uracil; Uridine; L-valine; Xanthine; Zinc.

Genes: g.23426.CDS.1934, g.23426.CDS.1732, g.23426.CDS.2776, g.23426.CDS.739, g.23426.CDS.285, g.23426.CDS.280, g.23426.CDS.2949, g.23426.CDS.3024, g.23426.CDS.1839, g.23426.CDS.2019, g.23426.CDS.1852, g.23426.CDS.1901, g.23426.CDS.1183, g.23426.CDS.2278, g.23426.CDS.1340, g.23426.CDS.2120, g.23426.CDS.2876, g.23426.CDS.2302, g.23426.CDS.2566, g.23426.CDS.729, g.23426.CDS.2340, g.23426.CDS.2216, g.23426.CDS.2191, g.23426.CDS.2035, g.23426.CDS.1099, g.23426.CDS.2416, g.23426.CDS.1662, g.23426.CDS.1123, g.23426.CDS.2826, g.23426.CDS.2766, g.23426.CDS.1749, g.23426.CDS.2863, g.23426.CDS.2462, g.23426.CDS.1868, g.23426.CDS.1009, g.23426.CDS.1735, g.23426.CDS.1109, g.23426.CDS.1962, g.23426.CDS.1925, g.23426.CDS.2626, g.23426.CDS.2306, g.23426.CDS.1351, g.23426.CDS.2096, g.23426.CDS.2646, g.23426.CDS.1679, g.23426.CDS.2655, g.23426.CDS.2999, g.23426.CDS.1932, g.23426.CDS.2631, g.23426.CDS.2610, g.23426.CDS.2495, g.23426.CDS.2515, g.23426.CDS.960, g.23426.CDS.2347, g.23426.CDS.2250, g.23426.CDS.1775, g.23426.CDS.3017, g.23426.CDS.1624, g.23426.CDS.2650, g.23426.CDS.2531, g.23426.CDS.2063, g.23426.CDS.517, g.23426.CDS.1025, g.23426.CDS.97, g.23426.CDS.978, g.23426.CDS.2624, g.23426.CDS.1148, g.23426.CDS.2006, g.23426.CDS.2721, g.23426.CDS.2262, g.23426.CDS.2403, g.23426.CDS.2484, g.23426.CDS.1339, g.23426.CDS.1886, g.23426.CDS.2454, g.23426.CDS.943, g.23426.CDS.1985, g.23426.CDS.1177, g.23426.CDS.2229, g.23426.CDS.2651, g.23426.CDS.2129, g.23426.CDS.1119, g.23426.CDS.1826, g.23426.CDS.1937, g.23426.CDS.2420, g.23426.CDS.1711, g.23426.CDS.1023, g.23426.CDS.1942, g.23426.CDS.2830, g.23426.CDS.601, g.23426.CDS.1918, g.23426.CDS.1992, g.23426.CDS.1578, g.23426.CDS.2156, g.23426.CDS.2708, g.23426.CDS.1603, g.23426.CDS.1504, g.23426.CDS.307